Gut microbiome atlas model msp_0278: D-Arginine and D-ornithine metabolism
Organism: Erysipelotrichaceae bacterium 3 1 53 (metagenomic species pangenome msp_0278)
3 reactions.
The model file names no subsystems; reactions are grouped by the subsystem or pathway that their identifiers have in BiGG, VMH, KEGG or MetaCyc, so a group may be only a fragment of its pathway.

1. D-threo-2,4-diaminopentanoate:NADP+ oxidoreductase(phosphorylating), EC 1.2.1.12, 1.4.1.12
   H2O + NADP + 2,4-Diaminopentanoate <-> NADPH + NH3 + H+ + 2-Amino-4-oxopentanoate  (cytosol)

2. D-Ornithine:2-oxoglutarate aminotransferase, EC 2.6.1.21
   D-Ornithine + 2-Oxo acid <-> H+ + 2-Oxo-5-aminovalerate + D-Amino acid  (cytosol)

3. D-Arginine:2-oxoglutarate aminotransferase, EC 2.6.1.21
   D-Arginine + 2-Oxo acid <-> H+ + 2-Oxo-5-guanidinopentanoate + D-Amino acid  (cytosol)